Pathway: Metabolic pathways - Aspergillus puulaauensis (part 6 of 10)
KEGG pathway apuu01100
Organism: Aspergillus puulaauensis (Eukaryotes > Fungi > Ascomycetes > Eurotiomycetes)
Derived from the reference map by orthology, which does not show that the pathway is active here.

[Further reactions]
* (GlcA)2 (GlcN)1 (GlcNAc)1 (S)3 <=> (GlcA)2 (GlcN)1 (GlcNAc)1 (S)2. G13036 + H2O <=> G13037 + Sulfate (R07814, EC 3.10.1.1). Catalysed by N-sulfoglucosamine sulfohydrolase: APUU_31230S.
* (GlcA)2 (GlcNAc)1 (S)1 <=> (GlcA)1 (GlcNAc)1 (S)1. G13040 + H2O <=> G09660 + D-Glucuronate (R07818, EC 3.2.1.31). Catalysed by beta-glucuronidase: APUU_10176S, APUU_40829A.
* Tryprostatin B <=> 6-Hydroxytryprostatin B. Tryprostatin B + [Reduced NADPH---hemoprotein reductase] + Oxygen <=> 6-Hydroxytryprostatin B + [Oxidized NADPH---hemoprotein reductase] + H2O (R10321, EC 1.14.14.118). Catalysed by tryprostatin B 6-hydroxylase: APUU_22030A.
* 12alpha,13alpha-Dihydroxyfumitremorgin C <=> Fumitremorgin B. Dimethylallyl diphosphate + 12alpha,13alpha-Dihydroxyfumitremorgin C <=> Diphosphate + Fumitremorgin B (R10457, EC 2.5.1.110). Catalysed by 12alpha,13alpha-dihydroxyfumitremorgin C prenyltransferase: APUU_22026S.
* 5-Carboxy-2-pentenoyl-CoA <=> (3S)-3-Hydroxyadipyl-CoA. 5-Carboxy-2-pentenoyl-CoA + H2O <=> (3S)-3-Hydroxyadipyl-CoA (R06942, EC 4.2.1.17). Catalysed by enoyl-CoA hydratase: APUU_10312S, ECHS1.
* (3S)-3-Hydroxyadipyl-CoA <=> 3-Oxoadipyl-CoA. (3S)-3-Hydroxyadipyl-CoA + NAD+ <=> 3-Oxoadipyl-CoA + NADH + H+ (R06941, EC 1.1.1.157, 1.1.1.35). Catalysed by 3-hydroxyacyl-CoA dehydrogenase: APUU_70127S; 3-hydroxybutyryl-CoA dehydrogenase: APUU_80673A.
* Oxaloacetate + Propanoyl-CoA <=> 2-Methylcitrate. 2-Methylcitrate + CoA <=> Propanoyl-CoA + Oxaloacetate + H2O (R00931, EC 2.3.3.5). Catalysed by 2-methylcitrate synthase: APUU_10599S.
* 2-Methylcitrate <=> (Z)-But-2-ene-1,2,3-tricarboxylate. 2-Methylcitrate <=> (Z)-But-2-ene-1,2,3-tricarboxylate + H2O (R04424, EC 4.2.1.79). Catalysed by 2-methylcitrate dehydratase: PDH1 (APUU_10612A).
* (2S,3R)-3-Hydroxybutane-1,2,3-tricarboxylate <=> Succinate. (2S,3R)-3-Hydroxybutane-1,2,3-tricarboxylate <=> Pyruvate + Succinate (R00409, EC 4.1.3.30). Catalysed by isocitrate/methylisocitrate lyase: APUU_10566S, ICL1.
* D-Fructose 6-phosphate <=> D-Mannose 6-phosphate. D-Mannose 6-phosphate <=> D-Fructose 6-phosphate (R00772, EC 5.3.1.8). Catalysed by mannose-6-phosphate isomerase: PMI1 (APUU_11359S).
* Oxaloacetate <=> L-Aspartate. L-Aspartate + 2-Oxoglutarate <=> Oxaloacetate + L-Glutamate (R00355, EC 2.6.1.1). Catalysed by aspartate aminotransferase, cytoplasmic: AAT2_1, APUU_10448S, AAT2_2, APUU_22140S; aspartate aminotransferase, mitochondrial: GOT2.
* Pyruvate <=> L-Alanine. L-Alanine + 2-Oxoglutarate <=> Pyruvate + L-Glutamate (R00258, EC 2.6.1.2). Catalysed by alanine transaminase: APUU_21139A.
* Glycine <=> 5-Aminolevulinate. Succinyl-CoA + Glycine <=> 5-Aminolevulinate + CoA + CO2 (R00830, EC 2.3.1.37). Catalysed by 5-aminolevulinate synthase: HEM1 (APUU_20614A).
* N-Acetyl-L-citrulline <=> L-Citrulline. N-Acetyl-L-citrulline + H2O <=> Acetate + L-Citrulline (R09107, EC 3.5.1.16). Catalysed by acetylornithine deacetylase: APUU_41131A.
* Acetate <=> Acetyl phosphate. ATP + Acetate <=> ADP + Acetyl phosphate (R00315, EC 2.7.2.1). Catalysed by acetate kinase: APUU_30946A.
* Acetate <=> Acetyl-CoA. ATP + Acetate + CoA <=> AMP + Diphosphate + Acetyl-CoA (R00235, EC 6.2.1.1). Catalysed by acetyl-CoA synthetase: ACS1 (APUU_40993S).
* L-Gulonate <=> L-Gulono-1,4-lactone. L-Gulono-1,4-lactone + H2O <=> L-Gulonate (R02933, EC 3.1.1.17). Catalysed by gluconolactonase: APUU_20389A, APUU_22064S, APUU_61095S.
* 2-Oxo-3-hydroxy-4-phosphobutanoate <=> O-Phospho-4-hydroxy-L-threonine. O-Phospho-4-hydroxy-L-threonine + 2-Oxoglutarate <=> 2-Oxo-3-hydroxy-4-phosphobutanoate + L-Glutamate (R05085, EC 2.6.1.52). Catalysed by phosphoserine aminotransferase: SER1.
* D-Galactonate <=> 2-Dehydro-3-deoxy-D-galactonate. D-Galactonate <=> 2-Dehydro-3-deoxy-D-galactonate + H2O (R03033, EC 4.2.1.6). Catalysed by galactonate dehydratase: APUU_30287S, APUU_31051S, APUU_31052S, APUU_41398S, APUU_60929A.
* L-Tryptophan <=> Tryptamine. L-Tryptophan <=> Tryptamine + CO2 (R00685, EC 4.1.1.105, 4.1.1.28). Catalysed by aromatic-L-amino-acid/L-tryptophan decarboxylase: APUU_20727S.
* 2-trans,6-trans-Farnesal <=> Farnesoic acid. 2-trans,6-trans-Farnesal + NAD+ + H2O <=> Farnesoic acid + NADH + H+ (R08146, EC 1.2.1.3). Catalysed by aldehyde dehydrogenase (NAD+): APUU_10019S, APUU_10053A, APUU_10092A, ALD5_1, ALD5_2, APUU_20357S, ALD2, APUU_22065A, APUU_22106S, APUU_40070S, APUU_40293A, APUU_40778A, APUU_51560A, ALD5_3, APUU_60752S, APUU_60809S, APUU_70151S, APUU_71229A, APUU_80261S, APUU_80449A, APUU_80490S, APUU_81066S.
* 5,6-Dihydrouracil <=> 3-Ureidopropionate. 5,6-Dihydrouracil + H2O <=> 3-Ureidopropionate (R02269, EC 3.5.2.2). Catalysed by dihydropyrimidinase: APUU_31356A.
* (R)-5,6-Dihydrothymine <=> (R)-3-Ureidoisobutyrate. (R)-5,6-Dihydrothymine + H2O <=> (R)-3-Ureidoisobutyrate (R03055, EC 3.5.2.2). Catalysed by dihydropyrimidinase: APUU_31356A.
* L-Threonine <=> 2-Oxobutanoate. L-Threonine <=> 2-Oxobutanoate + Ammonia (R00996, EC 4.3.1.19). Catalysed by threonine dehydratase: APUU_30210S, APUU_40561S, APUU_60164S; L-serine/L-threonine ammonia-lyase: APUU_40525S, APUU_60427A.
* (Gal)1 (GlcNAc)2 (S)1 <=> (Gal)1 (GlcNAc)1 (S)1. G13074 + H2O <=> G01391 + N-Acetyl-D-glucosamine (R07809, EC 3.2.1.52). Catalysed by hexosaminidase: HEX1 (APUU_21712S), APUU_31735A.
* (Gal)1 (GlcNAc)2 (S)2 <=> (Gal)1 (GlcNAc)1 (S)1. G13073 + H2O <=> G01391 + N-Acetyl-D-glucosamine 6-sulfate (R07810, EC 3.2.1.52). Catalysed by hexosaminidase: HEX1, APUU_31735A.
* L-Cystathionine <=> L-Cysteine. L-Cystathionine + H2O <=> L-Cysteine + Ammonia + 2-Oxobutanoate (R01001, EC 4.4.1.1). Catalysed by cystathionine gamma-lyase: CYS3_1 (APUU_10376S), CYS3_2 (APUU_21781S).
* L-Tyrosine <=> Tyramine. L-Tyrosine <=> Tyramine + CO2 (R00736, EC 4.1.1.28). Catalysed by aromatic-L-amino-acid/L-tryptophan decarboxylase: APUU_20727S.
* Ammonia <=> L-Glutamine. ATP + L-Glutamate + Ammonia <=> ADP + Orthophosphate + L-Glutamine (R00253, EC 6.3.1.2). Catalysed by glutamine synthetase: APUU_10309A, APUU_10593A, APUU_30744A, GLN1 (APUU_60374A).
* (2R)-3-Sulfolactate <=> 3-Sulfopyruvate. (2R)-3-Sulfolactate + NAD+ <=> 3-Sulfopyruvate + NADH + H+ (R07136, EC 1.1.1.37). Catalysed by malate dehydrogenase: APUU_10788S, MDH1.
* O-Phospho-L-homoserine <=> L-Threonine. O-Phospho-L-homoserine + H2O <=> L-Threonine + Orthophosphate (R01466, EC 4.2.3.1). Catalysed by threonine synthase: THR4 (APUU_30496A).
* (GlcNAc)2 (Man)5 (Asn)1 => (GlcNAc)2 (Man)9 (Asn)1. GDP-D-mannose + G10694 <=> GDP + G01813 (R08599, EC 2.4.1.232). Catalysed by alpha 1,6-mannosyltransferase: OCH1 (APUU_71012S).
* Acetoacetate <=> (R)-3-Hydroxybutanoate. (R)-3-Hydroxybutanoate + NAD+ <=> Acetoacetate + NADH + H+ (R01361, EC 1.1.1.30). Catalysed by 3-hydroxybutyrate dehydrogenase: APUU_60738A.
* L-Tryptophan + Anthranilate + L-Alanine <=> Fumiquinazoline F. Anthranilate + L-Tryptophan + L-Alanine + 3 ATP <=> Fumiquinazoline F + 3 AMP + 3 Diphosphate + H2O (R12417, EC 6.3.2.-). Catalysed by fumiquinazoline F synthetase: APUU_81087S.
* 8-Amino-7-(carboxyamino)nonanoate <=> Dethiobiotin. 8-Amino-7-(carboxyamino)nonanoate + ATP <=> Dethiobiotin + ADP + Orthophosphate (R12934, EC 6.3.3.3). Catalysed by bifunctional dethiobiotin synthetase / spermidine---8-amino-7-oxononanoate transaminase: APUU_10607S.
* N-Acetyl-alpha-D-galactosamine 1-phosphate <=> UDP-N-acetyl-D-galactosamine. UTP + N-Acetyl-alpha-D-galactosamine 1-phosphate <=> Diphosphate + UDP-N-acetyl-D-galactosamine (R10183, EC 2.7.7.83). Catalysed by UDP-N-acetylglucosamine/UDP-N-acetylgalactosamine diphosphorylase: UAP1.
* Testosterone <=> Dihydrotestosterone. Dihydrotestosterone + NADP+ <=> Testosterone + NADPH + H+ (R02497, EC 1.3.1.22). Catalysed by 3-oxo-5-alpha-steroid 4-dehydrogenase 3 / polyprenol reductase: APUU_40276S.
* 1D-myo-Inositol 3-phosphate <=> myo-Inositol. 1D-myo-Inositol 3-phosphate + H2O <=> myo-Inositol + Orthophosphate (R01187, EC 3.1.3.25). Catalysed by myo-inositol-1(or 4)-monophosphatase: APUU_50618A.
* 5-Hydroxy-L-tryptophan <=> Serotonin. 5-Hydroxy-L-tryptophan <=> Serotonin + CO2 (R02701, EC 4.1.1.28). Catalysed by aromatic-L-amino-acid/L-tryptophan decarboxylase: APUU_20727S.
* (S)-Malate <=> Pyruvate + CO2. (S)-Malate + NADP+ <=> Pyruvate + CO2 + NADPH + H+ (R00216, EC 1.1.1.40). Catalysed by malate dehydrogenase (oxaloacetate-decarboxylating)(NADP+): APUU_51101A.
* D-erythro-3-Methylmalate <=> 2-Oxobutanoate. 2-Oxobutanoate + CO2 + NADH + H+ <=> D-erythro-3-Methylmalate + NAD+ (R00994, EC 1.1.1.85). Catalysed by 3-isopropylmalate dehydrogenase: LEU2B, APUU_30771A, LEU2.
* Catechol <=> cis,cis-Muconate. Catechol + Oxygen <=> cis,cis-Muconate (R00817, EC 1.13.11.1). Catalysed by catechol 1,2-dioxygenase: APUU_60965S, APUU_70734S.
* [Lipoyl-carrier protein E2]-N6-octanoyl-L-lysine <=> Enzyme N6-(dihydrolipoyl)lysine. [Lipoyl-carrier protein E2]-N6-octanoyl-L-lysine + [Fe-S] cluster scaffold protein carrying a [4Fe-4S]2+ cluster + 2 S-Adenosyl-L-methionine + 2 Reduced [2Fe-2S] ferredoxin + 8 H+ <=> Enzyme N6-(dihydrolipoyl)lysine + [Fe-S] cluster scaffold protein + 2 Hydrogen sulfide + 4 Fe2+ + 2 L-Methionine + 2 5'-Deoxyadenosine + 2 Oxidized [2Fe-2S] ferredoxin (R12423, EC 2.8.1.8). Catalysed by lipoyl synthase: APUU_31124S.
* 2,5-Dioxopentanoate <=> 2-Oxoglutarate. 2,5-Dioxopentanoate + NADP+ + H2O <=> 2-Oxoglutarate + NADPH + H+ (R00264, EC 1.2.1.3). Catalysed by aldehyde dehydrogenase (NAD+): APUU_10019S, APUU_10053A, APUU_10092A, ALD5_1, ALD5_2, APUU_20357S, ALD2, APUU_22065A, APUU_22106S, APUU_40070S, APUU_40293A, APUU_40778A, APUU_51560A, ALD5_3, APUU_60752S, APUU_60809S, APUU_70151S, APUU_71229A, APUU_80261S, APUU_80449A, APUU_80490S, APUU_81066S.
* 5-(2-Hydroxyethyl)-4-methylthiazole <=> 4-Methyl-5-(2-phosphooxyethyl)thiazole. ATP + 5-(2-Hydroxyethyl)-4-methylthiazole <=> ADP + 4-Methyl-5-(2-phosphooxyethyl)thiazole (R04448, EC 2.7.1.50). Catalysed by thiamine-phosphate diphosphorylase / hydroxyethylthiazole kinase: APUU_40500S.
* 4-Amino-5-hydroxymethyl-2-methylpyrimidine <=> 4-Amino-2-methyl-5-(phosphooxymethyl)pyrimidine. ATP + 4-Amino-5-hydroxymethyl-2-methylpyrimidine <=> ADP + 4-Amino-2-methyl-5-(phosphooxymethyl)pyrimidine (R03471, EC 2.7.1.49). Catalysed by hydroxymethylpyrimidine/phosphomethylpyrimidine kinase / thiaminase: APUU_10953A.
* 4-Amino-5-hydroxymethyl-2-methylpyrimidine diphosphate + 4-Methyl-5-(2-phosphooxyethyl)thiazole <=> Thiamin monophosphate. 4-Amino-5-hydroxymethyl-2-methylpyrimidine diphosphate + 4-Methyl-5-(2-phosphooxyethyl)thiazole <=> Diphosphate + Thiamin monophosphate (R03223, EC 2.5.1.3). Catalysed by thiamine-phosphate diphosphorylase / hydroxyethylthiazole kinase: APUU_40500S.
* Prephenate <=> 3-(4-Hydroxyphenyl)pyruvate. Prephenate + NADP+ <=> 3-(4-Hydroxyphenyl)pyruvate + CO2 + NADPH + H+ (R01730, EC 1.3.1.13). Catalysed by prephenate dehydrogenase (NADP+): TYR1 (APUU_10998S).
* 1D-myo-Inositol 1,3,4,6-tetrakisphosphate <=> 1D-myo-Inositol 1,3,4,5,6-pentakisphosphate. ATP + 1D-myo-Inositol 1,3,4,6-tetrakisphosphate <=> ADP + 1D-myo-Inositol 1,3,4,5,6-pentakisphosphate (R03478, EC 2.7.1.140). Catalysed by inositol-polyphosphate multikinase: APUU_11987S.
* 1D-myo-Inositol 1,3,4,5,6-pentakisphosphate <=> Phytic acid. Phytic acid + ADP <=> 1D-myo-Inositol 1,3,4,5,6-pentakisphosphate + ATP (R05202, EC 2.7.1.158). Catalysed by inositol-pentakisphosphate 2-kinase: IPK1 (APUU_21228S).
* Malonyl-CoA <=> 6-Methylsalicylate. Acetyl-CoA + 3 Malonyl-CoA + NADPH + H+ <=> 6-Methylsalicylate + 4 CoA + 3 CO2 + NADP+ + H2O (R07253, EC 2.3.1.165). Catalysed by 6-methylsalicylic acid synthase: APUU_30248A.
* L-Glutamate 5-semialdehyde <=> L-Glutamate. L-Glutamate 5-semialdehyde + NADP+ + H2O <=> L-Glutamate + NADPH + H+ (R13148, EC 1.2.1.88). Catalysed by 1-pyrroline-5-carboxylate dehydrogenase: APUU_11106A, PUT2_1 (APUU_21380A), APUU_60949S, PUT2_2 (APUU_80479S).
* myo-Inositol <=> D-Glucuronate. myo-Inositol + Oxygen <=> D-Glucuronate + H2O (R01184, EC 1.13.99.1). Catalysed by inositol oxygenase: APUU_11030A.
* O-Acetyl-L-serine + Hydrogen sulfide <=> L-Cysteine. O-Acetyl-L-serine + Hydrogen sulfide <=> L-Cysteine + Acetate (R00897, EC 2.5.1.47). Catalysed by cysteine synthase: APUU_21696S, APUU_41525S; O-acetylhomoserine/O-acetylserine sulfhydrylase: MET17 (APUU_60565S), APUU_61145A.
* N-Acylsphingosine <=> Glucosylceramide. UDP-glucose + N-Acylsphingosine <=> UDP + Glucosylceramide (R01497, EC 2.4.1.80). Catalysed by ceramide glucosyltransferase: APUU_70373A.
* Betaine aldehyde <=> Betaine. Betaine aldehyde + NAD+ + H2O <=> Betaine + NADH + 2 H+ (R02565, EC 1.2.1.8). Catalysed by betaine-aldehyde dehydrogenase: APUU_21808S.
* Betaine aldehyde <=> Betaine. Betaine aldehyde + NADP+ + H2O <=> Betaine + NADPH + 2 H+ (R02566, EC 1.2.1.8). Catalysed by betaine-aldehyde dehydrogenase: APUU_21808S.
* UDP-alpha-D-galactose <=> UDP-alpha-D-galactofuranose (R00505, EC 5.4.99.9). Catalysed by UDP-galactopyranose mutase: APUU_30402S.
* Hexadecanoic acid <=> Palmitoyl-CoA. ATP + Hexadecanoic acid + CoA <=> AMP + Palmitoyl-CoA + Diphosphate (R01280, EC 6.2.1.3). Catalysed by long-chain-fatty-acid---CoA ligase: FAA4 (APUU_11058S), APUU_60562A.
* Ubiquinone + NADH + H+ => Ubiquinol + NAD+. Ubiquinone + NADH + H+ + 4 H+ <=> Ubiquinol + NAD+ + 4 H+ (R11945, EC 7.1.1.2). Catalysed by NADH dehydrogenase (ubiquinone) Fe-S protein 1: NUO78 (APUU_60550A); NADH dehydrogenase (ubiquinone) Fe-S protein 2: NUO49 (APUU_20812A); NADH dehydrogenase (ubiquinone) Fe-S protein 3: NUO31 (APUU_21385A); NADH dehydrogenase (ubiquinone) Fe-S protein 7: APUU_60300A, APUU_70460S, APUU_71172A; NADH dehydrogenase (ubiquinone) Fe-S protein 8: APUU_41082A; NADH dehydrogenase (ubiquinone) flavoprotein 1: NDH51 (APUU_40997A); NADH dehydrogenase (ubiquinone) flavoprotein 2: NUO24 (APUU_11168A).
* Ubiquinone + Succinate <=> Ubiquinol + Fumarate (R13223, EC 1.3.5.1). Catalysed by succinate dehydrogenase (ubiquinone) flavoprotein subunit: SDH1; succinate dehydrogenase (ubiquinone) iron-sulfur subunit: SDH2.
* D-Ribose 5-phosphate <=> 5-Phospho-alpha-D-ribose 1-diphosphate. ATP + D-Ribose 5-phosphate <=> AMP + 5-Phospho-alpha-D-ribose 1-diphosphate (R01049, EC 2.7.6.1). Catalysed by ribose-phosphate pyrophosphokinase: APUU_21092S, PRS5 (APUU_30344A), APUU_50047S, APUU_70241S.
* (Glc)3 (GlcNAc)2 (Man)9 (PP-Dol)1 + Protein asparagine <=> Dolichyl diphosphate + (Glc)3 (GlcNAc)2 (Man)9 (Asn)1. Protein asparagine + G00008 <=> Dolichyl diphosphate + G00009 (R05976, EC 2.4.99.18). Catalysed by dolichyl-diphosphooligosaccharide---protein glycosyltransferase: STT3 (APUU_21770A); dolichyl-diphosphooligosaccharide---protein glycosyltransferase subunit 1 (ribophorin I): OST1 (APUU_80576A); dolichyl-diphosphooligosaccharide---protein glycosyltransferase subunit DAD1/OST2: OST2 (APUU_40319A); dolichyl-diphosphooligosaccharide---protein glycosyltransferase subunit 3/6: OST3 (APUU_80625S); dolichyl-diphosphooligosaccharide---protein glycosyltransferase subunit DDOST/WBP1: WBP1 (APUU_70970S).
* ADP + Orthophosphate <=> ATP + H2O. ATP + H2O <=> ADP + Orthophosphate (R00086, EC 3.6.1.5). Catalysed by Golgi apyrase: YND1 (APUU_11932A).
* D-Ribose 5-phosphate + D-Glyceraldehyde 3-phosphate + L-Glutamine <=> Pyridoxal phosphate. D-Ribose 5-phosphate + D-Glyceraldehyde 3-phosphate + L-Glutamine <=> Pyridoxal phosphate + L-Glutamate + 3 H2O + Orthophosphate (R10089, EC 4.3.3.6). Catalysed by pyridoxal 5'-phosphate synthase pdxS subunit: SNZ1 (APUU_80152A); pyridoxal 5'-phosphate synthase pdxT subunit: APUU_51072S.
* 2-Oxoadipate <=> Glutaryl-CoA. 2-Oxoadipate + CoA + NAD+ <=> Glutaryl-CoA + CO2 + NADH + H+ (R01933, EC 1.2.1.-). Catalysed by dihydrolipoyl dehydrogenase: LPD1; 2-oxoglutarate dehydrogenase E2 component (dihydrolipoamide succinyltransferase): KGD2_1, KGD2_2.
* 3-Dehydroshikimate <=> 3,4-Dihydroxybenzoate. 3-Dehydroshikimate <=> 3,4-Dihydroxybenzoate + H2O (R01627, EC 4.2.1.118). Catalysed by 3-dehydroshikimate dehydratase: APUU_30067A, APUU_31275A, APUU_50614A.
* N5-Hydroxy-L-ornithine <=> N5-Acetyl-N5-hydroxy-L-ornithine. N5-Hydroxy-L-ornithine + Acetyl-CoA <=> N5-Acetyl-N5-hydroxy-L-ornithine + CoA (R13749, EC 2.3.1.-). Catalysed by N5-hydroxyornithine acetyltransferase: APUU_11597A.
* Malonyl-[acyl-carrier protein] + Hexadecanoyl-[acp] <=> 3-Oxostearoyl-[acp]. Hexadecanoyl-[acp] + Malonyl-[acyl-carrier protein] <=> 3-Oxostearoyl-[acp] + Acyl-carrier protein + CO2 (R07762, EC 2.3.1.179, 2.3.1.199). Catalysed by 3-oxoacyl-[acyl-carrier-protein] synthase II: CEM1; fatty acid elongase 3: APUU_51493A, APUU_60904A.
* 3-Oxostearoyl-[acp] <=> (3R)-3-Hydroxyoctadecanoyl-[acyl-carrier protein]. 3-Oxostearoyl-[acp] + NADPH + H+ <=> (3R)-3-Hydroxyoctadecanoyl-[acyl-carrier protein] + NADP+ (R07763, EC 1.1.1.100). Catalysed by 3-oxoacyl-[acyl-carrier protein] reductase: APUU_11225A, APUU_30066A, APUU_30925A, APUU_40901A, ARP2_2, APUU_51601A.
* Octanoic acid <=> [Lipoyl-carrier protein E2]-N6-octanoyl-L-lysine. ATP + Octanoic acid + Lipoyl-carrier protein E2 <=> [Lipoyl-carrier protein E2]-N6-octanoyl-L-lysine + AMP + Diphosphate (R12429, EC 6.3.1.20). Catalysed by lipoate---protein ligase: AIM22 (APUU_41113S).
* Hexadecanoic acid <=> Palmitoyl-CoA. Palmitoyl-CoA + H2O <=> CoA + Hexadecanoic acid (R01274, EC 3.1.2.22). Catalysed by palmitoyl-protein thioesterase: APUU_30299A.
* Palmitoyl-CoA + Retinol <=> CoA + Retinyl palmitate (R02367, EC 2.3.1.76). Catalysed by diacylglycerol O-acyltransferase 1: APUU_51089A.
* Retinol <=> Retinal. Retinol + NAD+ <=> Retinal + NADH + H+ (R02124, EC 1.1.1.1). Catalysed by S-(hydroxymethyl)glutathione dehydrogenase / alcohol dehydrogenase: FLD1 (APUU_60348S), FDH1_3 (APUU_80284S); alcohol dehydrogenase, propanol-preferring: ADH1_1 (APUU_11857S), APUU_12253A, APUU_20353A, ADH1_2 (APUU_20616A), APUU_21005A, ADH1_3 (APUU_31668A), APUU_40726A, APUU_41730A, APUU_51520A, APUU_51553S, APUU_51563S, APUU_60982S, APUU_61470A, APUU_71099S.
* Retinal <=> Retinoate. Retinal + NAD+ + H2O <=> Retinoate + NADH + H+ (R02123, EC 1.2.1.36). Catalysed by retinal dehydrogenase: APUU_70167A.
* Links Retinol and Retinyl ester. Acyl-CoA + Retinol <=> CoA + Retinyl ester (R02366, EC 2.3.1.76). Catalysed by diacylglycerol O-acyltransferase 1: APUU_51089A.
* 11-cis-Retinol <=> 11-cis-Retinyl palmitate. Palmitoyl-CoA + 11-cis-Retinol <=> CoA + 11-cis-Retinyl palmitate (R08381, EC 2.3.1.76). Catalysed by diacylglycerol O-acyltransferase 1: APUU_51089A.
* CoA <=> Acyl-carrier protein. CoA + Apo-[acyl-carrier protein] <=> Adenosine 3',5'-bisphosphate + Acyl-carrier protein (R01625, EC 2.7.8.7). Catalysed by holo-[acyl-carrier protein] synthase: APUU_80710S.
* Hexadecanoyl-[acp] <=> Palmitoyl-CoA. Hexadecanoyl-[acp] + CoA <=> Palmitoyl-CoA + Acyl-carrier protein (R10700, EC 2.3.1.86). Catalysed by fatty acid synthase subunit beta, fungi type: APUU_20049S, APUU_31411A, FAS1.
* Malonyl-CoA <=> Very-long-chain 3-oxoacyl-CoA. Very-long-chain acyl-CoA + Malonyl-CoA <=> Very-long-chain 3-oxoacyl-CoA + CO2 + CoA (R10825, EC 2.3.1.199). Catalysed by fatty acid elongase 3: APUU_51493A, APUU_60904A.
* Acetoacetyl-CoA <=> Acetoacetate. Succinyl-CoA + Acetoacetate <=> Succinate + Acetoacetyl-CoA (R00410, EC 2.8.3.5). Catalysed by 3-oxoacid CoA-transferase: APUU_40344S, APUU_41046A, APUU_50276A.
* Acetoacetyl-CoA <=> Acetoacetate. ATP + Acetoacetate + CoA <=> AMP + Diphosphate + Acetoacetyl-CoA (R01357, EC 6.2.1.16). Catalysed by acetoacetyl-CoA synthetase: APUU_21737A, APUU_31723A, APUU_50653A.
* Acetoacetyl-CoA <=> (S)-3-Hydroxybutanoyl-CoA. (S)-3-Hydroxybutanoyl-CoA + NADP+ <=> Acetoacetyl-CoA + NADPH + H+ (R01976, EC 1.1.1.157). Catalysed by 3-hydroxybutyryl-CoA dehydrogenase: APUU_80673A.
* Episterol <=> 5,7,24(28)-Ergostatrienol. Episterol + 2 Ferrocytochrome b5 + Oxygen + 2 H+ <=> 5,7,24(28)-Ergostatrienol + 2 Ferricytochrome b5 + 2 H2O (R07505). Catalysed by Delta7-sterol 5-desaturase: ERG3_1, ERG3_2, APUU_60236S.
* Carnosine <=> beta-Alanyl-N(pi)-methyl-L-histidine. S-Adenosyl-L-methionine + Carnosine <=> S-Adenosyl-L-homocysteine + beta-Alanyl-N(pi)-methyl-L-histidine (R02144, EC 2.1.1.22). Catalysed by carnosine N-methyltransferase: APUU_50947A.
* 3-Oxopropanoate <=> beta-Alanine. beta-Alanine + 2-Oxoglutarate <=> 3-Oxopropanoate + L-Glutamate (R00908, EC 2.6.1.19). Catalysed by 4-aminobutyrate aminotransferase / (S)-3-amino-2-methylpropionate transaminase: UGA1.
* Methylmalonate <=> (R)-Methylmalonyl-CoA. Methylmalonate + CoA + ATP <=> (R)-Methylmalonyl-CoA + AMP + Diphosphate (R03383, EC 6.2.1.-). Catalysed by malonyl-CoA/methylmalonyl-CoA synthetase: APUU_61032S, APUU_71250S.
* Propanoyl-CoA <=> 2-Methylacetoacetyl-CoA. Propanoyl-CoA + Acetyl-CoA <=> CoA + 2-Methylacetoacetyl-CoA (R00927, EC 2.3.1.16). Catalysed by acetyl-CoA acyltransferase 1: APUU_40343A, POT1, APUU_41078A.
* Propanoyl-CoA <=> Enzyme N6-(S-propyldihydrolipoyl)lysine. Propanoyl-CoA + Enzyme N6-(dihydrolipoyl)lysine <=> CoA + Enzyme N6-(S-propyldihydrolipoyl)lysine (R10998, EC 2.3.1.168). Catalysed by 2-oxoisovalerate dehydrogenase E2 component (dihydrolipoyl transacylase): APUU_40123A, APUU_60234A.
* 2,5-Dichloro-4-oxohex-2-enedioate <=> 2,5-Dichloro-carboxymethylenebut-2-en-4-olide. 2,5-Dichloro-carboxymethylenebut-2-en-4-olide + H2O <=> 2,5-Dichloro-4-oxohex-2-enedioate (R06835, EC 3.1.1.45). Catalysed by carboxymethylenebutenolidase: APUU_41299A.
* L-Glutamate <=> L-Glutamine. L-Glutamine + H2O <=> L-Glutamate + Ammonia (R00256, EC 6.3.5.5). Catalysed by carbamoyl-phosphate synthase large subunit: CPA2; carbamoyl-phosphate synthase small subunit: CPA1_2; carbamoyl-phosphate synthase / aspartate carbamoyltransferase: APUU_11522S.
* 2-Oxoglutaramate <=> 2-Oxoglutarate. 2-Oxoglutaramate + H2O <=> 2-Oxoglutarate + Ammonia (R00269, EC 3.5.1.3). Catalysed by omega-amidase: APUU_40819A.
* 2-Oxoglutarate <=> L-Glutamate. 2 L-Glutamate + NAD+ <=> L-Glutamine + 2-Oxoglutarate + NADH + H+ (R00093, EC 1.4.1.14). Catalysed by glutamate synthase (NADH): GLT1 (APUU_41225A).
* L-Glutamate <=> (S)-1-Pyrroline-5-carboxylate. (S)-1-Pyrroline-5-carboxylate + NAD+ + 2 H2O <=> L-Glutamate + NADH + H+ (R00707, EC 1.2.1.88). Catalysed by 1-pyrroline-5-carboxylate dehydrogenase: APUU_11106A, PUT2_1, APUU_60949S, PUT2_2.
* 2-Oxoglutarate <=> L-Glutamate. L-Glutamate + NAD+ + H2O <=> 2-Oxoglutarate + Ammonia + NADH + H+ (R00243, EC 1.4.1.2). Catalysed by glutamate dehydrogenase: GDH2 (APUU_80597S).
* Glycine + 2-Oxoglutarate <=> Glyoxylate + L-Glutamate. Glycine + H2O + Oxygen <=> Glyoxylate + Ammonia + Hydrogen peroxide (R00366, EC 1.4.3.3). Catalysed by D-amino-acid oxidase: APUU_11970A, APUU_12300A, APUU_20065S, APUU_20154A, APUU_40254A, APUU_50261A.
* Glyoxylate <=> (4R)-4-Hydroxy-2-oxoglutarate. (4R)-4-Hydroxy-2-oxoglutarate <=> Pyruvate + Glyoxylate (R00471, EC 4.1.3.16). Catalysed by 4-hydroxy-2-oxoglutarate aldolase: APUU_11117S, APUU_21711S, APUU_40056A, APUU_60006S, APUU_60054S, APUU_80237A.
* (4R)-4-Hydroxy-2-oxoglutarate <=> L-erythro-4-Hydroxyglutamate. L-erythro-4-Hydroxyglutamate + 2-Oxoglutarate <=> (4R)-4-Hydroxy-2-oxoglutarate + L-Glutamate (R05052, EC 2.6.1.1). Catalysed by aspartate aminotransferase, cytoplasmic: AAT2_1, APUU_10448S, AAT2_2, APUU_22140S; aspartate aminotransferase, mitochondrial: GOT2.
* L-erythro-4-Hydroxyglutamate <=> L-1-Pyrroline-3-hydroxy-5-carboxylate. L-1-Pyrroline-3-hydroxy-5-carboxylate + NAD+ + 2 H2O <=> L-erythro-4-Hydroxyglutamate + NADH + H+ (R04444, EC 1.2.1.88). Catalysed by 1-pyrroline-5-carboxylate dehydrogenase: APUU_11106A, PUT2_1, APUU_60949S, PUT2_2.
* L-erythro-4-Hydroxyglutamate <=> L-1-Pyrroline-3-hydroxy-5-carboxylate. L-1-Pyrroline-3-hydroxy-5-carboxylate + NADP+ + 2 H2O <=> L-erythro-4-Hydroxyglutamate + NADPH + H+ (R04445, EC 1.2.1.88). Catalysed by 1-pyrroline-5-carboxylate dehydrogenase: APUU_11106A, PUT2_1, APUU_60949S, PUT2_2.
* L-erythro-4-Hydroxyglutamate <=> L-4-Hydroxyglutamate semialdehyde. L-erythro-4-Hydroxyglutamate + NADH + H+ <=> L-4-Hydroxyglutamate semialdehyde + NAD+ + H2O (R05051, EC 1.2.1.88). Catalysed by 1-pyrroline-5-carboxylate dehydrogenase: APUU_11106A, PUT2_1, APUU_60949S, PUT2_2.
* L-Serine + Glyoxylate <=> Glycine + Hydroxypyruvate. L-Serine + Pyruvate <=> Hydroxypyruvate + L-Alanine (R00585, EC 2.6.1.51). Catalysed by alanine-glyoxylate transaminase / serine-glyoxylate transaminase / serine-pyruvate transaminase: APUU_50367A.
* Pyridoxine <=> Pyridoxine phosphate. ATP + Pyridoxine <=> ADP + Pyridoxine phosphate (R01909, EC 2.7.1.35). Catalysed by pyridoxine kinase: BUD16 (APUU_11844S).
* Glycine <=> L-Threonine. L-Threonine <=> Glycine + Acetaldehyde (R00751, EC 4.1.2.48). Catalysed by threonine aldolase: GLY1 (APUU_41638S), APUU_60150S, APUU_71188S, APUU_80389S.
* alpha-Aminopropiononitrile <=> Alanine. alpha-Aminopropiononitrile + 2 H2O <=> Alanine + Ammonia (R03542, EC 3.5.5.1). Catalysed by nitrilase: NIT1_1 (APUU_20132S), APUU_40105A, APUU_41671S, NIT1_2 (APUU_51507A), NIT2_2 (APUU_60324S), APUU_70040S.
* gamma-Amino-gamma-cyanobutanoate <=> Glutamate. gamma-Amino-gamma-cyanobutanoate + 2 H2O <=> Glutamate + Ammonia (R01887, EC 3.5.5.1). Catalysed by nitrilase: NIT1_1, APUU_40105A, APUU_41671S, NIT1_2, NIT2_2, APUU_70040S.
* Pyruvate <=> (S)-Lactate. (S)-Lactate + 2 Ferricytochrome c <=> Pyruvate + 2 Ferrocytochrome c + 2 H+ (R00196, EC 1.1.2.3). Catalysed by L-lactate dehydrogenase (cytochrome): APUU_11451A, APUU_30050A, CYB2 (APUU_40478A), APUU_41249S, APUU_41629S, APUU_70597S.
* (S)-Lactate <=> Acetate. (S)-Lactate + Oxygen <=> Acetate + CO2 + H2O (R00319, EC 1.13.12.4). Catalysed by lactate 2-monooxygenase: APUU_10549A, APUU_61297A, APUU_61466S.
* Acetate <=> Acetyl-CoA. Acetyl-CoA + H2O <=> CoA + Acetate (R00227, EC 3.1.2.1). Catalysed by acetyl-CoA hydrolase: ACH1 (APUU_21658A).
* Acetate <=> Acetyl adenylate. ATP + Acetate <=> Diphosphate + Acetyl adenylate (R00316, EC 6.2.1.1). Catalysed by acetyl-CoA synthetase: ACS1.
* Acetyl adenylate <=> Acetyl-CoA. Acetyl adenylate + CoA <=> AMP + Acetyl-CoA (R00236, EC 6.2.1.1). Catalysed by acetyl-CoA synthetase: ACS1.
* Acetaldehyde <=> Acetate. Acetaldehyde + NAD+ + H2O <=> Acetate + NADH + H+ (R00710, EC 1.2.1.3). Catalysed by aldehyde dehydrogenase (NAD+): APUU_10019S, APUU_10053A, APUU_10092A, ALD5_1, ALD5_2, APUU_20357S, ALD2, APUU_22065A, APUU_22106S, APUU_40070S, APUU_40293A, APUU_40778A, APUU_51560A, ALD5_3, APUU_60752S, APUU_60809S, APUU_70151S, APUU_71229A, APUU_80261S, APUU_80449A, APUU_80490S, APUU_81066S.
* (R)-Lactate <=> Methylglyoxal. (R)-Lactate <=> Methylglyoxal + H2O (R09796, EC 4.2.1.130). Catalysed by D-lactate dehydratase: APUU_20078S.
* Pyruvate <=> (R)-Lactate. (R)-Lactate + 2 Ferricytochrome c <=> Pyruvate + 2 Ferrocytochrome c + 2 H+ (R00197, EC 1.1.2.4). Catalysed by D-lactate dehydrogenase (cytochrome): APUU_21950S, APUU_31100A, DLD1 (APUU_31522A), APUU_70048A.
* Acetyl phosphate <=> Acetate. Acetyl phosphate + H2O <=> Acetate + Orthophosphate (R00317, EC 3.6.1.7). Catalysed by acylphosphatase: APUU_20965A.
* Pyruvate <=> Acetyl-CoA. Pyruvate + CoA + NAD+ <=> Acetyl-CoA + CO2 + NADH + H+ (R00209, EC 1.2.1.104). Catalysed by pyruvate dehydrogenase E1 component subunit alpha: APUU_20981A, PDA1 (APUU_41275S); pyruvate dehydrogenase E1 component subunit beta: PDB1 (APUU_50284S); dihydrolipoyl dehydrogenase: LPD1; pyruvate dehydrogenase E2 component (dihydrolipoyllysine-residue acetyltransferase): LAT1 (APUU_70238A).
* Pyruvate <=> (S)-Lactate. (S)-Lactate + NAD+ <=> Pyruvate + NADH + H+ (R00703, EC 1.1.1.27). Catalysed by L-lactate dehydrogenase: APUU_10468A.
* Pyruvate <=> (R)-Lactate. (R)-Lactate + NAD+ <=> Pyruvate + NADH + H+ (R00704, EC 1.1.1.28). Catalysed by D-lactate dehydrogenase: TR07 (APUU_11399A).
* Pyruvate <=> L-Cysteine. L-Cysteine + H2O <=> Hydrogen sulfide + Pyruvate + Ammonia (R00782, EC 4.4.1.1, 4.4.1.13). Catalysed by cystathionine gamma-lyase: CYS3_1, CYS3_2; cysteine-S-conjugate beta-lyase: STR3.
* L-Cystine <=> Thiocysteine. L-Cystine + H2O <=> Pyruvate + Ammonia + Thiocysteine (R02408, EC 4.4.1.1, 4.4.1.13). Catalysed by cystathionine gamma-lyase: CYS3_1, CYS3_2; cysteine-S-conjugate beta-lyase: STR3.
* L-Cysteate <=> 3-Sulfopyruvate. L-Cysteate + 2-Oxoglutarate <=> 3-Sulfopyruvate + L-Glutamate (R02433, EC 2.6.1.1). Catalysed by aspartate aminotransferase, cytoplasmic: AAT2_1, APUU_10448S, AAT2_2, APUU_22140S; aspartate aminotransferase, mitochondrial: GOT2.
* Pyruvate <=> Mercaptopyruvate. Mercaptopyruvate + Thioredoxin <=> Hydrogen sulfide + Pyruvate + Thioredoxin disulfide (R03105, EC 2.8.1.2). Catalysed by thiosulfate/3-mercaptopyruvate sulfurtransferase: APUU_31430A.
* 3-Sulfinylpyruvate <=> 3-Sulfino-L-alanine. 3-Sulfino-L-alanine + 2-Oxoglutarate <=> 3-Sulfinylpyruvate + L-Glutamate (R02619, EC 2.6.1.1). Catalysed by aspartate aminotransferase, cytoplasmic: AAT2_1, APUU_10448S, AAT2_2, APUU_22140S; aspartate aminotransferase, mitochondrial: GOT2.
* 3-Sulfino-L-alanine <=> L-Cysteine. L-Cysteine + Oxygen <=> 3-Sulfino-L-alanine (R00893, EC 1.13.11.20). Catalysed by cysteine dioxygenase: APUU_10374S, APUU_40268A.
* L-Cysteine + [Enzyme]-cysteine <=> [Enzyme]-S-sulfanylcysteine. [Enzyme]-cysteine + L-Cysteine <=> [Enzyme]-S-sulfanylcysteine + L-Alanine (R07460, EC 2.8.1.7). Catalysed by cysteine desulfurase: NFS1 (APUU_30230S).
* 3-Sulfino-L-alanine <=> Hypotaurine. 3-Sulfino-L-alanine <=> Hypotaurine + CO2 (R02466, EC 4.1.1.15). Catalysed by glutamate decarboxylase: APUU_21613S, APUU_40796S, APUU_71251S.
* Taurine <=> L-Cysteate. L-Cysteate <=> Taurine + CO2 (R01682, EC 4.1.1.15). Catalysed by glutamate decarboxylase: APUU_21613S, APUU_40796S, APUU_71251S.
* Pyruvate <=> (R)-Lactate. Pyruvate + (R)-2-Hydroxyglutarate <=> (R)-Lactate + 2-Oxoglutarate (R11593, EC 1.1.99.40). Catalysed by (R)-2-hydroxyglutarate---pyruvate transhydrogenase: APUU_41540A.
* Mercaptopyruvate <=> L-Cysteine. L-Cysteine + 2-Oxoglutarate <=> Mercaptopyruvate + Glutamate (R00896, EC 2.6.1.1). Catalysed by aspartate aminotransferase, cytoplasmic: AAT2_1, APUU_10448S, AAT2_2, APUU_22140S; aspartate aminotransferase, mitochondrial: GOT2.
* Phosphoenolpyruvate <=> Pyruvate. Nucleoside triphosphate + Pyruvate <=> NDP + Phosphoenolpyruvate (R02320, EC 2.7.1.40). Catalysed by pyruvate kinase: PYK1.
* Oxaloacetate <=> L-Aspartate. L-Aspartate + H2O + Oxygen <=> Oxaloacetate + Ammonia + Hydrogen peroxide (R00357, EC 1.4.3.2). Catalysed by L-amino-acid oxidase: APUU_20711A, APUU_21287A.
* Glyoxylate <=> Glycolate. Glycolate + NAD+ <=> Glyoxylate + NADH + H+ (R00717, EC 1.1.1.26). Catalysed by glyoxylate reductase: APUU_11223A, APUU_20337A, APUU_40879A.
* 2-Oxoglutarate <=> Succinyl-CoA. 2-Oxoglutarate + CoA + NAD+ <=> Succinyl-CoA + CO2 + NADH + H+ (R08549, EC 1.2.1.105). Catalysed by 2-oxoglutarate dehydrogenase E1 component: KGD1_1, KGD1_2; dihydrolipoyl dehydrogenase: LPD1; 2-oxoglutarate dehydrogenase E2 component (dihydrolipoamide succinyltransferase): KGD2_1, KGD2_2.
